dTDP-L-rhamnose biosynthesis in Lachnospiraceae bacterium
Subsystem of Generated by homology with MetaCyc database (JunGeng/Microbiota-D3), a genome-scale metabolic model of Lachnospiraceae bacterium. It holds 4 reactions and 5 genes.

reaction | equation | compartment | EC | gene rule | PMID
glucose-1-phosphate thymidylyltransferase;dTDP-glucose pyrophosphorylase | alpha-D-glucopyranose 1-phosphate + H+ + dTTP => dTDP-alpha-D-glucose + diphosphate | system | 2.7.7.24 | WP_009251244.1 or WP_009252426.1 | -
dTDP-glucose 4,6-dehydratase;dTDP-D-glucose 4,6-dehydratase;dTDP-glucose-4,6-dehydratase | dTDP-alpha-D-glucose => dTDP-4-dehydro-6-deoxy-alpha-D-glucopyranose + H2O | system | 4.2.1.46 | WP_009251245.1 | -
dTDP-4-dehydro-6-deoxy-alpha-D-glucose 3,5-epimerase;dTDP-4-dehydrorhamnose 3,5-epimerase;dTDP-4-keto-6-deoxyglucose 3,5-epimerase;dTDP-4-dehydro-6-deoxy-glucose-3,5-epimerase;dTDP-alpha-L-rhamnose synthase | dTDP-4-dehydro-6-deoxy-alpha-D-glucopyranose => dTDP-4-dehydro-beta-L-rhamnose | system | 5.1.3.13 | WP_016359972.1 | -
dTDP-4-dehydrorhamnose reductase;dTDP-alpha-L-rhamnose synthase | dTDP-beta-L-rhamnose + NADP+ <=> dTDP-4-dehydro-beta-L-rhamnose + NADPH + H+ | system | 1.1.1.133 | WP_009251432.1 | -